Transport in Chlamydia avium 10DC88
Subsystem of KBase model GCF_000583875.1, a genome-scale metabolic model of Chlamydia avium 10DC88. It holds 44 reactions and 22 genes.
The model file names no subsystems; reactions are grouped by the subsystem or pathway that their identifiers have in BiGG, VMH, KEGG or MetaCyc, so a group may be only a fragment of its pathway.

1. Lead (Pb+2) ABC transporter
   H2O [cytosol] + ATP [cytosol] + Pb [cytosol] → ADP [cytosol] + Phosphate [cytosol] + H+ [cytosol] + Pb [extracellular space]
   Genes: RT28_RS03255

2. oligopeptide-transporting ATPase, EC 3.6.3.23, 3.A.1.5.-
   H2O [cytosol] + ATP [cytosol] + L-alanylglycine [extracellular space] → ADP [cytosol] + Phosphate [cytosol] + H+ [cytosol] + L-alanylglycine [cytosol]
   Genes: (RT28_RS04560 and RT28_RS01820) or (RT28_RS01810 and RT28_RS01655 and RT28_RS04550 and RT28_RS01805)

3. Dipeptide transport via ABC system (ala-thr), EC 3.A.1.5.-
   H2O [cytosol] + ATP [cytosol] + ala-L-Thr-L [extracellular space] → ADP [cytosol] + Phosphate [cytosol] + H+ [cytosol] + ala-L-Thr-L [cytosol]
   Genes: (RT28_RS04560 and RT28_RS01820) or (RT28_RS01810 and RT28_RS01655 and RT28_RS04550 and RT28_RS01805)

4. phosphate ABC transporter permease protein
   PPi [cytosol] + H+ [cytosol] → PPi [extracellular space] + H+ [extracellular space]
   Genes: RT28_RS04150

5. Dipeptide transport via ABC system (ala-glu), EC 3.A.1.5.-
   H2O [cytosol] + ATP [cytosol] + ala-L-glu-L [extracellular space] → ADP [cytosol] + Phosphate [cytosol] + H+ [cytosol] + ala-L-glu-L [cytosol]
   Genes: (RT28_RS04560 and RT28_RS01820) or (RT28_RS01810 and RT28_RS01655 and RT28_RS04550 and RT28_RS01805)

6. salicin transport via PEP:Pyr PTS
   Phosphoenolpyruvate [cytosol] + Salicin [extracellular space] ⇌ Pyruvate [cytosol] + Salicin-6P [cytosol]
   Genes: RT28_RS00670

7. Branched chain amino acid:H+ symporter (Leucine)
   H+ [extracellular space] + L-Leucine [extracellular space] ⇌ H+ [cytosol] + L-Leucine [cytosol]
   Genes: RT28_RS03415

8. oligopeptide-transporting ATPase, EC 3.6.3.23, 3.A.1.5.-
   H2O [cytosol] + ATP [cytosol] + Cys-Gly [extracellular space] → ADP [cytosol] + Phosphate [cytosol] + H+ [cytosol] + Cys-Gly [cytosol]
   Genes: (RT28_RS04560 and RT28_RS01820) or (RT28_RS04550 and RT28_RS01655 and RT28_RS01805 and RT28_RS01810)

9. oligopeptide-transporting ATPase, EC 3.6.3.23, 3.A.1.5.-
   H2O [cytosol] + ATP [cytosol] + Gly-Met [extracellular space] → ADP [cytosol] + Phosphate [cytosol] + H+ [cytosol] + Gly-Met [cytosol]
   Genes: (RT28_RS04560 and RT28_RS01820) or (RT28_RS01810 and RT28_RS01655 and RT28_RS04550 and RT28_RS01805)

10. cytochrome oxidase bo3 (ubiquinol-8: 2.5 protons)
   0.5 O2 [cytosol] + 2.5 H+ [cytosol] + Ubiquinol-8 [cytosol] → H2O [cytosol] + 2.5 H+ [extracellular space] + Ubiquinone-8 [cytosol]
   Genes: (RT28_RS02135 and RT28_RS02130) or RT28_RS03610

11. oligopeptide-transporting ATPase, EC 3.6.3.23, 3.A.1.5.-
   H2O [cytosol] + ATP [cytosol] + ala-L-asp-L [extracellular space] → ADP [cytosol] + Phosphate [cytosol] + H+ [cytosol] + ala-L-asp-L [cytosol]
   Genes: (RT28_RS04560 and RT28_RS01820) or (RT28_RS01810 and RT28_RS01655 and RT28_RS01805 and RT28_RS04550)

12. Branched chain amino acid:H+ symporter (Isoleucine)
   H+ [extracellular space] + L-Isoleucine [extracellular space] ⇌ H+ [cytosol] + L-Isoleucine [cytosol]
   Genes: RT28_RS03415

13. Gly-Phe ABC transporters, EC 3.A.1.5.-
   H2O [cytosol] + ATP [cytosol] + Gly-Phe [extracellular space] → ADP [cytosol] + Phosphate [cytosol] + H+ [cytosol] + Gly-Phe [cytosol]
   Genes: (RT28_RS04560 and RT28_RS01820) or (RT28_RS04550 and RT28_RS01655 and RT28_RS01805 and RT28_RS01810)

14. Gly-Cys ABC transporters, EC 3.A.1.5.-
   H2O [cytosol] + ATP [cytosol] + Gly-Cys [extracellular space] → ADP [cytosol] + Phosphate [cytosol] + H+ [cytosol] + Gly-Cys [cytosol]
   Genes: (RT28_RS04560 and RT28_RS01820) or (RT28_RS01810 and RT28_RS01655 and RT28_RS04550 and RT28_RS01805)

15. oligopeptide-transporting ATPase, EC 3.6.3.23, 3.A.1.5.-
   H2O [cytosol] + ATP [cytosol] + Gly-Gln [extracellular space] → ADP [cytosol] + Phosphate [cytosol] + H+ [cytosol] + Gly-Gln [cytosol]
   Genes: (RT28_RS04560 and RT28_RS01820) or (RT28_RS01810 and RT28_RS01655 and RT28_RS04550 and RT28_RS01805)

16. glycine reversible transport via sodium symport
   Glycine [extracellular space] + Na+ [extracellular space] ⇌ Glycine [cytosol] + Na+ [cytosol]
   Genes: RT28_RS03215

17. Mg2+-importing ATPase, EC 3.6.3.2, 7.2.2.m
   H2O [cytosol] + ATP [cytosol] + Mg [extracellular space] → ADP [cytosol] + Phosphate [cytosol] + H+ [cytosol] + Mg [cytosol]

18. Na+/malate symporter
   L-Malate [extracellular space] + Na+ [extracellular space] ⇌ L-Malate [cytosol] + Na+ [cytosol]
   Genes: RT28_RS01840

19. Maltose permease MAL31, EC 2.A.56.-.-
   H+ [extracellular space] + L-Malate [extracellular space] ⇌ H+ [cytosol] + L-Malate [cytosol]
   Genes: RT28_RS01840

20. Inorganic phosphate transporter, EC 2.A.20.-.-
   Phosphate [extracellular space] + H+ [extracellular space] ⇌ Phosphate [cytosol] + H+ [cytosol]
   Genes: RT28_RS04150

21. Alanine-Sodium symporter
   L-Alanine [extracellular space] + Na+ [extracellular space] ⇌ L-Alanine [cytosol] + Na+ [cytosol]
   Genes: RT28_RS00175

22. Gly-Try ABC transporters, EC 3.A.1.5.-
   H2O [cytosol] + ATP [cytosol] + Gly-Tyr [extracellular space] → ADP [cytosol] + Phosphate [cytosol] + H+ [cytosol] + Gly-Tyr [cytosol]
   Genes: (RT28_RS04560 and RT28_RS01820) or (RT28_RS04550 and RT28_RS01655 and RT28_RS01805 and RT28_RS01810)

23. Transport of a-ketoglutarate, extracellular, EC 2.A.1.6.-
   2-Oxoglutarate [extracellular space] + H+ [extracellular space] ⇌ 2-Oxoglutarate [cytosol] + H+ [cytosol]
   Genes: RT28_RS01840

24. oligopeptide-transporting ATPase, EC 3.6.3.23, 3.A.1.5.-
   H2O [cytosol] + ATP [cytosol] + Ala-Leu [extracellular space] → ADP [cytosol] + Phosphate [cytosol] + H+ [cytosol] + Ala-Leu [cytosol]
   Genes: (RT28_RS04560 and RT28_RS01820) or (RT28_RS04550 and RT28_RS01655 and RT28_RS01805 and RT28_RS01810)

25. oligopeptide-transporting ATPase, EC 3.6.3.23
   H2O [cytosol] + ATP [cytosol] + gly-asp-L [extracellular space] → ADP [cytosol] + Phosphate [cytosol] + H+ [cytosol] + gly-asp-L [cytosol]
   Genes: (RT28_RS04560 and RT28_RS01820) or (RT28_RS01810 and RT28_RS01655 and RT28_RS01805 and RT28_RS04550)

26. Dipeptide transport via ABC system (gly-pro-L), EC 3.A.1.5.-
   H2O [cytosol] + ATP [cytosol] + gly-pro-L [extracellular space] → ADP [cytosol] + Phosphate [cytosol] + H+ [cytosol] + gly-pro-L [cytosol]
   Genes: (RT28_RS04560 and RT28_RS01820) or (RT28_RS04550 and RT28_RS01655 and RT28_RS01805 and RT28_RS01810)

27. sulfate transport in via proton symport, EC 2.A.53.-.-
   Sulfate [extracellular space] + H+ [extracellular space] ⇌ Sulfate [cytosol] + H+ [cytosol]
   Genes: RT28_RS02505

28. Gly-Leu ABC transporters, EC 3.A.1.5.-
   H2O [cytosol] + ATP [cytosol] + Gly-Leu [extracellular space] → ADP [cytosol] + Phosphate [cytosol] + H+ [cytosol] + Gly-Leu [cytosol]
   Genes: (RT28_RS04560 and RT28_RS01820) or (RT28_RS01810 and RT28_RS01655 and RT28_RS04550 and RT28_RS01805)

29. TYRt6, EC 2.A.3.1.-
   H+ [extracellular space] + L-Tyrosine [extracellular space] ⇌ H+ [cytosol] + L-Tyrosine [cytosol]
   Genes: RT28_RS02715

30. Biotin ABC transporter
   H2O [cytosol] + ATP [cytosol] + BIOT [extracellular space] → ADP [cytosol] + Phosphate [cytosol] + H+ [cytosol] + BIOT [cytosol]
   Genes: RT28_RS02310

31. ABC-type manganese permease complex, EC 3.6.3.35, 3.A.1.15.-, 7.2.2.c
   H2O [cytosol] + ATP [cytosol] + Mn2+ [extracellular space] → ADP [cytosol] + Phosphate [cytosol] + Mn2+ [cytosol] + H+ [cytosol]
   Genes: RT28_RS01155 and RT28_RS01140 and RT28_RS01150

32. O2 transport via diffusion
   O2 [extracellular space] ⇌ O2 [cytosol]

33. Dipeptide transport via ABC system (gly-glu)
   H2O [cytosol] + ATP [cytosol] + gly-glu-L [extracellular space] → ADP [cytosol] + Phosphate [cytosol] + H+ [cytosol] + gly-glu-L [cytosol]
   Genes: (RT28_RS04560 and RT28_RS01820) or (RT28_RS01810 and RT28_RS01655 and RT28_RS01805 and RT28_RS04550)

34. L-valine transport in via proton symport
   H+ [extracellular space] + L-Valine [extracellular space] ⇌ H+ [cytosol] + L-Valine [cytosol]
   Genes: RT28_RS03415

35. oligopeptide-transporting ATPase, EC 3.6.3.23, 3.A.1.5.-
   H2O [cytosol] + ATP [cytosol] + Ala-Gln [extracellular space] → ADP [cytosol] + Phosphate [cytosol] + H+ [cytosol] + Ala-Gln [cytosol]
   Genes: (RT28_RS04560 and RT28_RS01820) or (RT28_RS01810 and RT28_RS01655 and RT28_RS01805 and RT28_RS04550)

36. Dipeptide transport via ABC system (met-ala), EC 3.A.1.5.-
   H2O [cytosol] + ATP [cytosol] + met-L-ala-L [extracellular space] → ADP [cytosol] + Phosphate [cytosol] + H+ [cytosol] + met-L-ala-L [cytosol]
   Genes: (RT28_RS04560 and RT28_RS01820) or (RT28_RS04550 and RT28_RS01655 and RT28_RS01805 and RT28_RS01810)

37. Dipeptide transport via ABC system (gly-asn), EC 3.A.1.5.-
   H2O [cytosol] + ATP [cytosol] + gly-asn-L [extracellular space] → ADP [cytosol] + Phosphate [cytosol] + H+ [cytosol] + gly-asn-L [cytosol]
   Genes: (RT28_RS04560 and RT28_RS01820) or (RT28_RS01810 and RT28_RS01655 and RT28_RS04550 and RT28_RS01805)

38. oligopeptide-transporting ATPase, EC 3.6.3.23, 3.A.1.5.-
   H2O [cytosol] + ATP [cytosol] + Ala-His [extracellular space] → ADP [cytosol] + Phosphate [cytosol] + H+ [cytosol] + Ala-His [cytosol]
   Genes: (RT28_RS04560 and RT28_RS01820) or (RT28_RS01810 and RT28_RS01655 and RT28_RS01805 and RT28_RS04550)

39. CO2 transporter via diffusion
   CO2 [extracellular space] ⇌ CO2 [cytosol]

40. chlorideion transport out via diffusion
   Cl- [extracellular space] → Cl- [cytosol]

41. Ammonia transport via diffusion
   NH3 [extracellular space] → NH3 [cytosol]

42. cobalt transport in/out via permease (no H+)
   Co2+ [extracellular space] → Co2+ [cytosol]

43. Copper transport via ABC system
   H2O [cytosol] + ATP [cytosol] + Cu2+ [extracellular space] → ADP [cytosol] + Phosphate [cytosol] + Cu2+ [cytosol] + H+ [cytosol]
   Genes: RT28_RS03255

44. Copper-transporting ATPase, EC 3.6.3.-, 3.6.3.4, 3.A.3.-.-
   H2O [cytosol] + ATP [cytosol] + Cu2+ [cytosol] → ADP [cytosol] + Phosphate [cytosol] + Cu2+ [extracellular space] + H+ [cytosol]
   Genes: RT28_RS03255